One subsystem of 260223_iJN1463_updated_6 (AzizBenA/iJN1463_plastic_producer), a genome-scale metabolic model of Pseudomonas putida KT2440: 5 reactions and 1 gene.
The model file names no subsystems; reactions are grouped by the subsystem or pathway that their identifiers have in BiGG, VMH, KEGG or MetaCyc, so a group may be only a fragment of its pathway.

- H+ + 2 Nonanone + NADPH + O2 → H2O + Heptyl acetate + NADP+ in the cytosol. Baeyer-villiger monooxygenase, encoded by ethA [PP_2805].
- 2 Decanone + H+ + NADPH + O2 → H2O + NADP+ + Octyl acetate in the cytosol. Baeyer-villiger monooxygenase, encoded by ethA [PP_2805].
- 3 Decanone + H+ + NADPH + O2 → 0.5 Ethyl octanoate + H2O + 0.5 Heptyl propionate + NADP+ in the cytosol. Baeyer-villiger monooxygenase, encoded by ethA [PP_2805].
- 4 Decanone + H+ + NADPH + O2 → H2O + Hexyl butirate + NADP+ in the cytosol. Baeyer-villiger monooxygenase, encoded by ethA [PP_2805].
- H+ + NADPH + O2 + 2 Undecanone → H2O + 0.22 Methyl decanoate + NADP+ + 0.78 Nonyl acetate in the cytosol. Baeyer-villiger monooxygenase, encoded by ethA [PP_2805].

Subsystem: Aliphatic open-chain ketones metabolism